One subsystem of SRR9219897.asm1 (Gibbons-Lab/2021_microbiome_course_data), a genome-scale metabolic model of an organism or community that the file does not name: 3 reactions and 2 genes.
The model file names no subsystems; reactions are grouped by the subsystem or pathway that their identifiers have in BiGG, VMH, KEGG or MetaCyc, so a group may be only a fragment of its pathway.

- Geranylgeranyl diphosphate + Isopentenyl diphosphate -> All trans Pentaprenyl diphosphate + Diphosphate in the cytosol. Geranylgeranyltranstransferase (EC 2.5.1.81), encoded by k141_1355_18 or k141_621_37. Rhea 25694, 25695; KEGG R07475; MetaNetX MNXR100137.
- Isopentenyl diphosphate + All trans Pentaprenyl diphosphate -> All trans Hexaprenyl diphosphate + Diphosphate in the cytosol. Trans pentaprenyltranstransferase (EC 2.5.1.-), encoded by k141_1355_18. Rhea 22632, 22633; KEGG R05613; MetaNetX MNXR103150.
- 2-C-methyl-D-erythritol 2,4-cyclodiphosphate + Reduced ferredoxin + H+ <-> Oxidized ferredoxin + 1-hydroxy-2-methyl-2-(E)-butenyl 4-diphosphate + H2O in the cytosol. MECDPDH4E, no gene assigned.

Subsystem: Terpenoid backbone biosynthesis